pectin degradation II in an organism or community that the file does not name
Subsystem of L_lactis_310 (DriesClose/Validation-PaRMMoSaHN), a genome-scale metabolic model of an organism or community that the file does not name. It holds 4 reactions and 1 gene.

1. D-glucuronate aldose-ketose-isomerase (rxn01080_c0), EC 5.3.1.12
   Glucuronate <-> D-Fructuronate  (cytosol)
   Genes: MAHDIM_09190

2. D-glucuronate aldose-ketose-isomerase (rxn15213_c0), EC 5.3.1.12
   beta-D-Glucuronic acid <-> D-Fructuronate  (cytosol)
   Genes: MAHDIM_09190

3. D-Galacturonate aldose-ketose-isomerase (rxn01457_c0), EC 5.3.1.12
   D-Galacturonate <-> D-Tagaturonate  (cytosol)
   Genes: MAHDIM_09190

4. D-Galacturonate aldose-ketose-isomerase (rxn15293_c0), EC 5.3.1.12
   galacturonate <-> D-Tagaturonate  (cytosol)
   Genes: MAHDIM_09190